A KEGG organism pathway
Organism: Bartonella tribocorum CIP 105476 (Prokaryotes > Bacteria > Alphaproteobacteria > Bartonella) (part 1 of 2)
Derived from the reference map by orthology, which does not show that the pathway is active here.

## Reaction sequence 1
1) Phosphoenolpyruvate + D-Erythrose 4-phosphate <=> 2-Dehydro-3-deoxy-D-arabino-heptonate 7-phosphate. Phosphoenolpyruvate + D-Erythrose 4-phosphate + H2O <=> 2-Dehydro-3-deoxy-D-arabino-heptonate 7-phosphate + Orthophosphate (R01826, EC 2.5.1.54). Catalysed by 3-deoxy-7-phosphoheptulonate synthase: dhs (BT_0936).
2) 2-Dehydro-3-deoxy-D-arabino-heptonate 7-phosphate <=> 3-Dehydroquinate. 2-Dehydro-3-deoxy-D-arabino-heptonate 7-phosphate <=> 3-Dehydroquinate + Orthophosphate (R03083, EC 4.2.3.4). Catalysed by 3-dehydroquinate synthase: aroB (BT_2662).
3) 3-Dehydroquinate <=> 3-Dehydroshikimate. 3-Dehydroquinate <=> 3-Dehydroshikimate + H2O (R03084, EC 4.2.1.10). Catalysed by 3-dehydroquinate dehydratase II: aroQ (BT_0132).
4) 3-Dehydroshikimate <=> Shikimate. Shikimate + NADP+ <=> 3-Dehydroshikimate + NADPH + H+ (R02413, EC 1.1.1.25). Catalysed by shikimate dehydrogenase: aroE (BT_0003).
5) Shikimate <=> Shikimate 3-phosphate. ATP + Shikimate <=> ADP + Shikimate 3-phosphate (R02412, EC 2.7.1.71). Catalysed by shikimate kinase: aroK (BT_2661).
6) Shikimate 3-phosphate <=> 5-O-(1-Carboxyvinyl)-3-phosphoshikimate. Phosphoenolpyruvate + Shikimate 3-phosphate <=> Orthophosphate + 5-O-(1-Carboxyvinyl)-3-phosphoshikimate (R03460, EC 2.5.1.19). Catalysed by 3-phosphoshikimate 1-carboxyvinyltransferase: aroA (BT_0084).
7) 5-O-(1-Carboxyvinyl)-3-phosphoshikimate <=> Chorismate. 5-O-(1-Carboxyvinyl)-3-phosphoshikimate <=> Chorismate + Orthophosphate (R01714, EC 4.2.3.5). Catalysed by chorismate synthase: aroC (BT_0645).

## Reaction sequence 2
1) L-Aspartate <=> 4-Phospho-L-aspartate. ATP + L-Aspartate <=> ADP + 4-Phospho-L-aspartate (R00480, EC 2.7.2.4). Catalysed by aspartate kinase: lysC (BT_0613).
2) 4-Phospho-L-aspartate <=> L-Aspartate 4-semialdehyde. L-Aspartate 4-semialdehyde + Orthophosphate + NADP+ <=> 4-Phospho-L-aspartate + NADPH + H+ (R02291, EC 1.2.1.11). Catalysed by aspartate-semialdehyde dehydrogenase: asd (BT_1768).
3) L-Aspartate 4-semialdehyde <=> L-Homoserine. L-Homoserine + NAD+ <=> L-Aspartate 4-semialdehyde + NADH + H+ (R01773, EC 1.1.1.3). Catalysed by homoserine dehydrogenase: hom (BT_1379). Alternatively: L-Homoserine + NADP+ <=> L-Aspartate 4-semialdehyde + NADPH + H+ (R01775, EC 1.1.1.3). Catalysed by homoserine dehydrogenase: hom.
4) L-Homoserine <=> O-Phospho-L-homoserine. ATP + L-Homoserine <=> ADP + O-Phospho-L-homoserine (R01771, EC 2.7.1.39). Catalysed by homoserine kinase type II: thrB (BT_0656).
5) O-Phospho-L-homoserine <=> L-Threonine. O-Phospho-L-homoserine + H2O <=> L-Threonine + Orthophosphate (R01466, EC 4.2.3.1). Catalysed by threonine synthase: thrC (BT_0663).

## Reaction sequence 3
1) Pyruvate <=> (S)-2-Acetolactate. (S)-2-Acetolactate + CO2 <=> 2 Pyruvate (R00226, EC 2.2.1.6). Catalysed by acetolactate synthase I/II/III large subunit: ilvB (BT_1560).
2) (S)-2-Acetolactate <=> 3-Hydroxy-3-methyl-2-oxobutanoic acid (R05071, EC 1.1.1.86). Catalysed by ketol-acid reductoisomerase: ilvC (BT_1549).
3) 3-Hydroxy-3-methyl-2-oxobutanoic acid <=> (R)-2,3-Dihydroxy-3-methylbutanoate. (R)-2,3-Dihydroxy-3-methylbutanoate + NADP+ <=> 3-Hydroxy-3-methyl-2-oxobutanoic acid + NADPH + H+ (R04440, EC 1.1.1.86). Catalysed by ketol-acid reductoisomerase: ilvC.
  Alternative to steps 2-3: (S)-2-Acetolactate => (R)-2,3-Dihydroxy-3-methylbutanoate. (R)-2,3-Dihydroxy-3-methylbutanoate + NADP+ <=> (S)-2-Acetolactate + NADPH + H+ (R04439, EC 1.1.1.86). Catalysed by ketol-acid reductoisomerase: ilvC.
4) (R)-2,3-Dihydroxy-3-methylbutanoate <=> 3-Methyl-2-oxobutanoic acid. (R)-2,3-Dihydroxy-3-methylbutanoate <=> 3-Methyl-2-oxobutanoic acid + H2O (R04441, EC 4.2.1.9). Catalysed by dihydroxy-acid dehydratase: ilvD (BT_0106).
5) 3-Methyl-2-oxobutanoic acid <=> L-Valine. L-Valine + 2-Oxoglutarate <=> 3-Methyl-2-oxobutanoic acid + L-Glutamate (R01214, EC 2.6.1.42). Catalysed by branched-chain amino acid aminotransferase: ilvE (BT_1376).
6) New starting compound: 2-Oxobutanoate <=> (S)-2-Aceto-2-hydroxybutanoate. Pyruvate + 2-Oxobutanoate <=> (S)-2-Aceto-2-hydroxybutanoate + CO2 (R08648, EC 2.2.1.6). Catalysed by acetolactate synthase I/II/III large subunit: ilvB.
7) (S)-2-Aceto-2-hydroxybutanoate <=> (R)-3-Hydroxy-3-methyl-2-oxopentanoate (R05069, EC 1.1.1.86). Catalysed by ketol-acid reductoisomerase: ilvC.
8) (R)-3-Hydroxy-3-methyl-2-oxopentanoate <=> (R)-2,3-Dihydroxy-3-methylpentanoate. (R)-2,3-Dihydroxy-3-methylpentanoate + NADP+ <=> (R)-3-Hydroxy-3-methyl-2-oxopentanoate + NADPH + H+ (R05068, EC 1.1.1.86). Catalysed by ketol-acid reductoisomerase: ilvC.
9) (R)-2,3-Dihydroxy-3-methylpentanoate <=> (S)-3-Methyl-2-oxopentanoic acid. (R)-2,3-Dihydroxy-3-methylpentanoate <=> (S)-3-Methyl-2-oxopentanoic acid + H2O (R05070, EC 4.2.1.9). Catalysed by dihydroxy-acid dehydratase: ilvD.
10) (S)-3-Methyl-2-oxopentanoic acid <=> L-Isoleucine. L-Isoleucine + 2-Oxoglutarate <=> (S)-3-Methyl-2-oxopentanoic acid + L-Glutamate (R02199, EC 2.6.1.42). Catalysed by branched-chain amino acid aminotransferase: ilvE.

## Reaction sequence 4 (genes listed for only part of it)
1) GTP <=> 2,5-Diamino-6-(5-phospho-D-ribosylamino)pyrimidin-4(3H)-one. GTP + 4 H2O <=> Formate + 2,5-Diamino-6-(5-phospho-D-ribosylamino)pyrimidin-4(3H)-one + 2 Orthophosphate (R00425, EC 3.5.4.25). Catalysed by 3,4-dihydroxy 2-butanone 4-phosphate synthase / GTP cyclohydrolase II: ribA (BT_0646).
2) 2,5-Diamino-6-(5-phospho-D-ribosylamino)pyrimidin-4(3H)-one <=> 5-Amino-6-(5'-phosphoribosylamino)uracil. 2,5-Diamino-6-(5-phospho-D-ribosylamino)pyrimidin-4(3H)-one + H2O <=> 5-Amino-6-(5'-phosphoribosylamino)uracil + Ammonia (R03459, EC 3.5.4.26). Catalysed by diaminohydroxyphosphoribosylaminopyrimidine deaminase / 5-amino-6-(5-phosphoribosylamino)uracil reductase: ribD (BT_1316).
3) 5-Amino-6-(5'-phosphoribosylamino)uracil <=> 5-Amino-6-(5'-phospho-D-ribitylamino)uracil. 5-Amino-6-(5'-phospho-D-ribitylamino)uracil + NADP+ <=> 5-Amino-6-(5'-phosphoribosylamino)uracil + NADPH + H+ (R03458, EC 1.1.1.193). Catalysed by diaminohydroxyphosphoribosylaminopyrimidine deaminase / 5-amino-6-(5-phosphoribosylamino)uracil reductase: ribD.
4) 5-Amino-6-(5'-phospho-D-ribitylamino)uracil <=> 5-Amino-6-(1-D-ribitylamino)uracil. Reaction R07280. No gene is listed for this step.
5) New starting compound: D-Ribulose 5-phosphate <=> L-3,4-Dihydroxybutan-2-one 4-phosphate. D-Ribulose 5-phosphate <=> L-3,4-Dihydroxybutan-2-one 4-phosphate + Formate (R07281, EC 4.1.99.12). Catalysed by 3,4-dihydroxy 2-butanone 4-phosphate synthase / GTP cyclohydrolase II: ribA.
6) 5-Amino-6-(1-D-ribitylamino)uracil + L-3,4-Dihydroxybutan-2-one 4-phosphate <=> 6,7-Dimethyl-8-(D-ribityl)lumazine. 5-Amino-6-(1-D-ribitylamino)uracil + L-3,4-Dihydroxybutan-2-one 4-phosphate <=> 6,7-Dimethyl-8-(D-ribityl)lumazine + 2 H2O + Orthophosphate (R04457, EC 2.5.1.78). Catalysed by 6,7-dimethyl-8-ribityllumazine synthase: ribH (BT_1314).
7) 6,7-Dimethyl-8-(D-ribityl)lumazine <=> Riboflavin. 2 6,7-Dimethyl-8-(D-ribityl)lumazine <=> Riboflavin + 5-Amino-6-(1-D-ribitylamino)uracil (R00066, EC 2.5.1.9). Catalysed by riboflavin synthase: ribE (BT_1315).
8) Riboflavin <=> FMN. ATP + Riboflavin <=> ADP + FMN (R00549, EC 2.7.1.26). Catalysed by riboflavin kinase / FMN adenylyltransferase: ribF (BT_1685).
9) FMN <=> FAD. ATP + FMN <=> Diphosphate + FAD (R00161, EC 2.7.7.2). Catalysed by riboflavin kinase / FMN adenylyltransferase: ribF.

## Reaction sequence 5 (genes listed for only part of it)
1) L-Aspartate <=> 4-Phospho-L-aspartate. Reaction R00480 (lysC), as in step 1 of reaction sequence 2.
2) 4-Phospho-L-aspartate <=> L-Aspartate 4-semialdehyde. Reaction R02291 (asd), as in step 2 of reaction sequence 2.
3) L-Aspartate 4-semialdehyde <=> (2S,4S)-4-Hydroxy-2,3,4,5-tetrahydrodipicolinate. L-Aspartate 4-semialdehyde + Pyruvate <=> (2S,4S)-4-Hydroxy-2,3,4,5-tetrahydrodipicolinate + H2O (R10147, EC 4.3.3.7). Catalysed by 4-hydroxy-tetrahydrodipicolinate synthase: BT_0777.
4) (2S,4S)-4-Hydroxy-2,3,4,5-tetrahydrodipicolinate <=> 2,3,4,5-Tetrahydrodipicolinate. 2,3,4,5-Tetrahydrodipicolinate + NAD+ + H2O <=> (2S,4S)-4-Hydroxy-2,3,4,5-tetrahydrodipicolinate + NADH + H+ (R04198, EC 1.17.1.8). Catalysed by 4-hydroxy-tetrahydrodipicolinate reductase: dapB (BT_1893). Alternatively: 2,3,4,5-Tetrahydrodipicolinate + NADP+ + H2O <=> (2S,4S)-4-Hydroxy-2,3,4,5-tetrahydrodipicolinate + NADPH + H+ (R04199, EC 1.17.1.8). Catalysed by 4-hydroxy-tetrahydrodipicolinate reductase: dapB.
5) 2,3,4,5-Tetrahydrodipicolinate <=> LL-2,6-Diaminoheptanedioate. Reaction R07613. No gene is listed for this step.
6) LL-2,6-Diaminoheptanedioate <=> meso-2,6-Diaminoheptanedioate (R02735, EC 5.1.1.7). Catalysed by diaminopimelate epimerase: dapF (BT_2682).
7) meso-2,6-Diaminoheptanedioate <=> L-Lysine. meso-2,6-Diaminoheptanedioate <=> L-Lysine + CO2 (R00451, EC 4.1.1.20). Catalysed by diaminopimelate decarboxylase: lysA (BT_2591).

## Reaction sequence 6 (genes listed for only part of it)
1) D-Glyceraldehyde 3-phosphate + Pyruvate <=> 1-Deoxy-D-xylulose 5-phosphate. Pyruvate + D-Glyceraldehyde 3-phosphate <=> 1-Deoxy-D-xylulose 5-phosphate + CO2 (R05636, EC 2.2.1.7). Catalysed by 1-deoxy-D-xylulose-5-phosphate synthase: dxs (BT_0649).
2) 1-Deoxy-D-xylulose 5-phosphate <=> 2-C-Methyl-D-erythritol 4-phosphate. Reaction R05688. No gene is listed for this step.
3) 2-C-Methyl-D-erythritol 4-phosphate <=> 4-(Cytidine 5'-diphospho)-2-C-methyl-D-erythritol. 2-C-Methyl-D-erythritol 4-phosphate + CTP <=> 4-(Cytidine 5'-diphospho)-2-C-methyl-D-erythritol + Diphosphate (R05633, EC 2.7.7.60). Catalysed by 2-C-methyl-D-erythritol 4-phosphate cytidylyltransferase / 2-C-methyl-D-erythritol 2,4-cyclodiphosphate synthase: BT_0870.
4) 4-(Cytidine 5'-diphospho)-2-C-methyl-D-erythritol <=> 2-Phospho-4-(cytidine 5'-diphospho)-2-C-methyl-D-erythritol. 4-(Cytidine 5'-diphospho)-2-C-methyl-D-erythritol + ATP <=> 2-Phospho-4-(cytidine 5'-diphospho)-2-C-methyl-D-erythritol + ADP (R05634, EC 2.7.1.148). Catalysed by 4-diphosphocytidyl-2-C-methyl-D-erythritol kinase: ipk (BT_0633).
5) 2-Phospho-4-(cytidine 5'-diphospho)-2-C-methyl-D-erythritol <=> 2-C-Methyl-D-erythritol 2,4-cyclodiphosphate. 2-Phospho-4-(cytidine 5'-diphospho)-2-C-methyl-D-erythritol <=> 2-C-Methyl-D-erythritol 2,4-cyclodiphosphate + CMP (R05637, EC 4.6.1.12). Catalysed by 2-C-methyl-D-erythritol 4-phosphate cytidylyltransferase / 2-C-methyl-D-erythritol 2,4-cyclodiphosphate synthase: BT_0870.
6) 2-C-Methyl-D-erythritol 2,4-cyclodiphosphate <=> 1-Hydroxy-2-methyl-2-butenyl 4-diphosphate. 2-C-Methyl-D-erythritol 2,4-cyclodiphosphate + 2 Reduced ferredoxin <=> 1-Hydroxy-2-methyl-2-butenyl 4-diphosphate + H2O + 2 Oxidized ferredoxin (R08689, EC 1.17.7.1). Catalysed by (E)-4-hydroxy-3-methylbut-2-enyl-diphosphate synthase: gcpE (BT_2457). Alternatively: 1-Hydroxy-2-methyl-2-butenyl 4-diphosphate + H2O + Oxidized flavodoxin <=> 2-C-Methyl-D-erythritol 2,4-cyclodiphosphate + Reduced flavodoxin (R10859, EC 1.17.7.3). Catalysed by (E)-4-hydroxy-3-methylbut-2-enyl-diphosphate synthase: gcpE.
7) 1-Hydroxy-2-methyl-2-butenyl 4-diphosphate <=> Isopentenyl diphosphate. 1-Hydroxy-2-methyl-2-butenyl 4-diphosphate + 2 Reduced ferredoxin + 2 H+ <=> Isopentenyl diphosphate + 2 Oxidized ferredoxin + H2O (R05884, EC 1.17.7.4). Catalysed by 4-hydroxy-3-methylbut-2-en-1-yl diphosphate reductase: lytB (BT_0655).
8) Isopentenyl diphosphate <=> Dimethylallyl diphosphate. Reaction R01123. No gene is listed for this step.

## Reaction sequence 7 (genes listed for only part of it)
1) Chorismate <=> 4-Hydroxybenzoate. 4-Hydroxybenzoate + Pyruvate <=> Chorismate (R01302, EC 4.1.3.40). Catalysed by chorismate lyase: ubiC (BT_1627).
2) 4-Hydroxybenzoate + all-trans-Polyprenyl diphosphate <=> 4-Hydroxy-3-polyprenylbenzoate. all-trans-Polyprenyl diphosphate + 4-Hydroxybenzoate <=> 4-Hydroxy-3-polyprenylbenzoate + Diphosphate (R05000, EC 2.5.1.39). Catalysed by 4-hydroxybenzoate polyprenyltransferase: ubiA (BT_0640).
3) 4-Hydroxy-3-polyprenylbenzoate <=> 2-Polyprenylphenol. Reaction R04985. No gene is listed for this step.
4) 2-Polyprenylphenol <=> 2-Polyprenyl-6-hydroxyphenol. Reaction R08768. No gene is listed for this step.
5) 2-Polyprenyl-6-hydroxyphenol <=> 2-Polyprenyl-6-methoxyphenol. 2-Polyprenyl-6-hydroxyphenol + S-Adenosyl-L-methionine <=> 2-Polyprenyl-6-methoxyphenol + S-Adenosyl-L-homocysteine (R08769, EC 2.1.1.222). Catalysed by 2-polyprenyl-6-hydroxyphenyl methylase / 3-demethylubiquinone-9 3-methyltransferase: ubiG (BT_0612).
6) 2-Polyprenyl-6-methoxyphenol <=> 2-Methoxy-6-all-trans-polyprenyl-1,4-benzoquinol. 2-Polyprenyl-6-methoxyphenol + Oxygen <=> 2-Methoxy-6-all-trans-polyprenyl-1,4-benzoquinol + H2O (R12658, EC 1.14.13.-). Catalysed by 2-octaprenyl-6-methoxyphenol hydroxylase: ubiH1 (BT_1174), ubiH2 (BT_2505).
7) 2-Methoxy-6-all-trans-polyprenyl-1,4-benzoquinol <=> 5-Methoxy-2-methyl-3-(all-trans-polyprenyl)benzene-1,4-diol. S-Adenosyl-L-methionine + 2-Methoxy-6-all-trans-polyprenyl-1,4-benzoquinol <=> S-Adenosyl-L-homocysteine + 5-Methoxy-2-methyl-3-(all-trans-polyprenyl)benzene-1,4-diol (R09737, EC 2.1.1.201). Catalysed by demethylmenaquinone methyltransferase / 2-methoxy-6-polyprenyl-1,4-benzoquinol methylase: ubiE (BT_0040).
8) 5-Methoxy-2-methyl-3-(all-trans-polyprenyl)benzene-1,4-diol <=> 3-Demethylubiquinol. Reaction R12067. No gene is listed for this step.
9) 3-Demethylubiquinol <=> Ubiquinol. S-Adenosyl-L-methionine + 3-Demethylubiquinol <=> S-Adenosyl-L-homocysteine + Ubiquinol (R12657, EC 2.1.1.64). Catalysed by 2-polyprenyl-6-hydroxyphenyl methylase / 3-demethylubiquinone-9 3-methyltransferase: ubiG.

## Reaction sequence 8 (genes listed for only part of it)
1) Ammonia <=> L-Glutamine. ATP + L-Glutamate + Ammonia <=> ADP + Orthophosphate + L-Glutamine (R00253, EC 6.3.1.2). Catalysed by glutamine synthetase: BT_0597, glnA (BT_1441).
2) L-Glutamine <=> Carbamoyl phosphate. 2 ATP + L-Glutamine + HCO3- + H2O <=> 2 ADP + Orthophosphate + L-Glutamate + Carbamoyl phosphate (R00575, EC 6.3.5.5). Catalysed by carbamoyl-phosphate synthase large subunit: carB (BT_0756); carbamoyl-phosphate synthase small subunit: carA (BT_1630).
3) Carbamoyl phosphate <=> L-Citrulline. Carbamoyl phosphate + L-Ornithine <=> Orthophosphate + L-Citrulline (R01398, EC 2.1.3.3). Catalysed by ornithine carbamoyltransferase: argF_(fragment_1) (BT_0116), argF_(fragment_2) (BT_0117).
4) L-Citrulline <=> N-(L-Arginino)succinate. ATP + L-Citrulline + L-Aspartate <=> AMP + Diphosphate + N-(L-Arginino)succinate (R01954, EC 6.3.4.5). Catalysed by argininosuccinate synthase: argG (BT_0022).
5) N-(L-Arginino)succinate <=> L-Arginine. N-(L-Arginino)succinate <=> Fumarate + L-Arginine (R01086, EC 4.3.2.1). Catalysed by argininosuccinate lyase: argH (BT_2593).
6) L-Arginine <=> CO2 + Ammonia. Reaction R13308. No gene is listed for this step.

## Reaction sequence 9 (genes listed for only part of it)
1) Acetyl-CoA + Oxaloacetate <=> Citrate. Citrate + CoA <=> Acetyl-CoA + H2O + Oxaloacetate (R00351, EC 2.3.3.1). Catalysed by citrate synthase: gltA (BT_0930).
2) Citrate <=> cis-Aconitate. Citrate <=> cis-Aconitate + H2O (R01325, EC 4.2.1.3). Catalysed by aconitate hydratase: acnA (BT_0126).
3) cis-Aconitate <=> Isocitrate. Isocitrate <=> cis-Aconitate + H2O (R01900, EC 4.2.1.3). Catalysed by aconitate hydratase: acnA.
4) Isocitrate <=> Glyoxylate. Reaction R00479. No gene is listed for this step.
5) Acetyl-CoA + Glyoxylate => (S)-Malate. Reaction R00472 or R00473 then R10612. No gene is listed for this step.
6) (S)-Malate <=> Oxaloacetate. (S)-Malate + NAD+ <=> Oxaloacetate + NADH + H+ (R00342, EC 1.1.1.37). Catalysed by malate dehydrogenase: mdh (BT_2679).

## Reaction sequence 10
1) Chorismate <=> Prephenate (R01715, EC 5.4.99.5). Catalysed by chorismate mutase: BT_2574.
2) Prephenate <=> Phenylpyruvate. Prephenate <=> Phenylpyruvate + H2O + CO2 (R01373, EC 4.2.1.51). Catalysed by prephenate dehydratase: pheA (BT_0261).
3) Phenylpyruvate <=> L-Phenylalanine. L-Phenylalanine + 2-Oxoglutarate <=> Phenylpyruvate + L-Glutamate (R00694, EC 2.6.1.1). Catalysed by aspartate aminotransferase: aatA (BT_0754).

## Reaction sequence 11 (genes listed for only part of it)
1) L-Valine <=> 3-Methyl-2-oxobutanoic acid. Reaction R01214 (ilvE), as in step 5 of reaction sequence 3.
2) 3-Methyl-2-oxobutanoic acid <=> 2-Dehydropantoate. 5,10-Methylenetetrahydrofolate + 3-Methyl-2-oxobutanoic acid + H2O <=> Tetrahydrofolate + 2-Dehydropantoate (R01226, EC 2.1.2.11). Catalysed by 3-methyl-2-oxobutanoate hydroxymethyltransferase: panB (BT_0790).
3) 2-Dehydropantoate <=> (R)-Pantoate. Reaction R02472. No gene is listed for this step.
4) New starting compound: L-Aspartate <=> beta-Alanine. Reaction R00489. No gene is listed for this step.
5) (R)-Pantoate + beta-Alanine <=> Pantothenate. ATP + (R)-Pantoate + beta-Alanine <=> AMP + Diphosphate + Pantothenate (R02473, EC 6.3.2.1). Catalysed by pantoate--beta-alanine ligase: panC (BT_0789).

## Reaction sequence 12 (genes listed for only part of it)
1) Dimethylallyl diphosphate + Isopentenyl diphosphate <=> Geranyl diphosphate. Dimethylallyl diphosphate + Isopentenyl diphosphate <=> Diphosphate + Geranyl diphosphate (R01658, EC 2.5.1.1). Catalysed by farnesyl diphosphate synthase: ispA (BT_2451).
2) Geranyl diphosphate + Isopentenyl diphosphate <=> trans,trans-Farnesyl diphosphate. Geranyl diphosphate + Isopentenyl diphosphate <=> Diphosphate + trans,trans-Farnesyl diphosphate (R02003, EC 2.5.1.10). Catalysed by farnesyl diphosphate synthase: ispA.
3) trans,trans-Farnesyl diphosphate + Isopentenyl diphosphate <=> Geranylgeranyl diphosphate. Reaction R02061. No gene is listed for this step.

## Further reactions
  Geranylgeranyl diphosphate <=> Prephytoene diphosphate. 2 Geranylgeranyl diphosphate <=> Diphosphate + Prephytoene diphosphate (R02065, EC 2.5.1.32). Catalysed by 15-cis-phytoene synthase: crtB (BT_0850).
  Prephytoene diphosphate <=> 15-cis-Phytoene. Prephytoene diphosphate <=> Diphosphate + 15-cis-Phytoene (R04218, EC 2.5.1.32). Catalysed by 15-cis-phytoene synthase: crtB.
  L-Glutamate <=> L-Glutamyl-tRNA(Glu). tRNA(Glu) + L-Glutamate + ATP <=> L-Glutamyl-tRNA(Glu) + Diphosphate + AMP (R05578, EC 6.1.1.17). Catalysed by glutamyl-tRNA synthetase: gltX1 (BT_0931), gltX2 (BT_0938).
  Glycine <=> L-Serine. 5,10-Methylenetetrahydrofolate + Glycine + H2O <=> Tetrahydrofolate + L-Serine (R00945, EC 2.1.2.1). Catalysed by glycine hydroxymethyltransferase: glyA (BT_1318).
  Glycine <=> Ammonia. Glycine + Tetrahydrofolate + NAD+ <=> 5,10-Methylenetetrahydrofolate + Ammonia + CO2 + NADH + H+ (R01221, EC 1.4.1.27). Catalysed by glycine cleavage system P protein (glycine dehydrogenase): gcvP (BT_1761); dihydrolipoyl dehydrogenase: lpdA1 (BT_0865), lpdA2 (BT_2674); glycine cleavage system T protein (aminomethyltransferase): gcvT (BT_1763); glycine cleavage system H protein: gcvH (BT_1762).
  Demethylmenaquinol <=> Menaquinol. Demethylmenaquinol + S-Adenosyl-L-methionine <=> Menaquinol + S-Adenosyl-L-homocysteine (R09736, EC 2.1.1.163). Catalysed by demethylmenaquinone methyltransferase / 2-methoxy-6-polyprenyl-1,4-benzoquinol methylase: ubiE.
  Anthraniloyl-CoA <=> 2-Methylquinolin-4-ol. Anthraniloyl-CoA + 2 Malonyl-CoA <=> 2-Methylquinolin-4-ol + 3 CO2 + 3 CoA (R12049, EC 2.3.1.-). Catalysed by acyl carrier protein: acpP (BT_0818).
  L-Methionine <=> S-Adenosyl-L-methionine. Orthophosphate + Diphosphate + S-Adenosyl-L-methionine <=> ATP + L-Methionine + H2O (R00177, EC 2.5.1.6). Catalysed by S-adenosylmethionine synthetase: metK (BT_0244).
  L-Arogenate <=> L-Tyrosine. L-Arogenate + NAD+ <=> L-Tyrosine + CO2 + NADH + H+ (R00732, EC 1.3.1.43). Catalysed by cyclohexadieny/prephenate dehydrogenase: tyrC (BT_2597).
  L-Arogenate <=> L-Phenylalanine. L-Arogenate <=> L-Phenylalanine + H2O + CO2 (R00691, EC 4.2.1.51). Catalysed by prephenate dehydratase: pheA.
  L-Glutamate + L-Cysteine => gamma-L-Glutamyl-L-cysteine. ATP + L-Glutamate + L-Cysteine <=> ADP + Orthophosphate + gamma-L-Glutamyl-L-cysteine (R00894, EC 6.3.2.2). Catalysed by glutamate---cysteine ligase: gshA (BT_0606).
  trans,trans-Farnesyl diphosphate <=> all-trans-Octaprenyl diphosphate. trans,trans-Farnesyl diphosphate + 5 Isopentenyl diphosphate <=> all-trans-Octaprenyl diphosphate + 5 Diphosphate (R09248, EC 2.5.1.90). Catalysed by octaprenyl-diphosphate synthase: ispB (BT_0629).
  Acyl-carrier protein + Malonyl-CoA <=> Malonyl-[acyl-carrier protein]. Malonyl-CoA + Acyl-carrier protein <=> CoA + Malonyl-[acyl-carrier protein] (R01626, EC 2.3.1.39). Catalysed by [acyl-carrier-protein] S-malonyltransferase: fabD (BT_0816).
  Acetyl-CoA <=> Malonyl-CoA. ATP + Acetyl-CoA + HCO3- <=> ADP + Orthophosphate + Malonyl-CoA (R00742, EC 6.4.1.2). Catalysed by acetyl-CoA carboxylase, biotin carboxylase subunit: accC (BT_1123); acetyl-CoA carboxylase carboxyl transferase subunit alpha: accA (BT_2658); acetyl-CoA carboxylase carboxyl transferase subunit beta: accD (BT_0035); acetyl-CoA carboxylase biotin carboxyl carrier protein: accB (BT_1124).
  Acetaldehyde <=> Acetate. Acetaldehyde + NAD+ + H2O <=> Acetate + NADH + H+ (R00710, EC 1.2.1.3). Catalysed by aldehyde dehydrogenase (NAD+): aldA (BT_0571).
  Acetate <=> Acetyl-CoA. ATP + Acetate + CoA <=> AMP + Diphosphate + Acetyl-CoA (R00235, EC 6.2.1.1). Catalysed by acetyl-CoA synthetase: acs (BT_2482).

Name of this pathway: Biosynthesis of secondary metabolites - Bartonella tribocorum CIP 105476
KEGG pathway btr01110
Class: Pathway map
